Pathway: Metabolic pathways - Salinimonas sediminis (part 5 of 8)
KEGG pathway salm01100
Organism: Salinimonas sediminis (Prokaryotes > Bacteria > other Gammaproteobacteria > Salinimonas)
Projected from a reference pathway through KEGG orthologs, so not all of it need apply to this organism.

Pyrimidine deoxyribonucleotide biosynthesis, UDP => dTTP (module M00938, partly present):
6. dTDP <=> dTTP. ATP + dTDP <=> ADP + dTTP (R02093, EC 2.7.4.6). Catalysed by nucleoside-diphosphate kinase: D0Y50_13525.

Ornithine biosynthesis, glutamate => ornithine (module M00028, partly present):
1. L-Glutamate <=> N-Acetyl-L-glutamate. Acetyl-CoA + L-Glutamate <=> CoA + N-Acetyl-L-glutamate (R00259, EC 2.3.1.1). Catalysed by amino-acid N-acetyltransferase: D0Y50_01770.
2. N-Acetyl-L-glutamate <=> N-Acetyl-L-glutamate 5-phosphate. ATP + N-Acetyl-L-glutamate <=> ADP + N-Acetyl-L-glutamate 5-phosphate (R02649, EC 2.7.2.8). Catalysed by acetylglutamate kinase: argB (D0Y50_01790).
3. N-Acetyl-L-glutamate 5-phosphate <=> N-Acetyl-L-glutamate 5-semialdehyde. N-Acetyl-L-glutamate 5-semialdehyde + Orthophosphate + NADP+ <=> N-Acetyl-L-glutamate 5-phosphate + NADPH + H+ (R03443, EC 1.2.1.38). Catalysed by N-acetyl-gamma-glutamyl-phosphate reductase: D0Y50_01795.
4. N-Acetyl-L-glutamate 5-semialdehyde <=> N-Acetylornithine. N-Acetylornithine + 2-Oxoglutarate <=> N-Acetyl-L-glutamate 5-semialdehyde + L-Glutamate (R02283, EC 2.6.1.11). Catalysed by acetylornithine/N-succinyldiaminopimelate aminotransferase: D0Y50_01645.
5. N-Acetylornithine <=> L-Ornithine. Reaction R00669 or R02282. No gene is listed for this step.

ADP-LDmanHep biosynthesis, sedoheptulose-7P => ADP-LDmanHep (module M00064, partly present):
1. Sedoheptulose 7-phosphate <=> D-glycero-beta-D-manno-Heptose 7-phosphate (R05645, EC 5.3.1.28). Catalysed by D-sedoheptulose 7-phosphate isomerase: D0Y50_15000.
2. D-glycero-beta-D-manno-Heptose 7-phosphate <=> D-glycero-beta-D-manno-Heptose 1,7-bisphosphate. ATP + D-glycero-beta-D-manno-Heptose 7-phosphate <=> ADP + D-glycero-beta-D-manno-Heptose 1,7-bisphosphate (R05646, EC 2.7.1.167). Catalysed by D-beta-D-heptose 7-phosphate kinase / D-beta-D-heptose 1-phosphate adenosyltransferase: hldE (D0Y50_13995).
3. D-glycero-beta-D-manno-Heptose 1,7-bisphosphate <=> D-glycero-beta-D-manno-Heptose 1-phosphate. D-glycero-beta-D-manno-Heptose 1,7-bisphosphate + H2O <=> D-glycero-beta-D-manno-Heptose 1-phosphate + Orthophosphate (R05647, EC 3.1.3.82). Catalysed by D-glycero-D-manno-heptose 1,7-bisphosphate phosphatase: D0Y50_09175.
4. D-glycero-beta-D-manno-Heptose 1-phosphate <=> ADP-D-glycero-beta-D-manno-heptose. ATP + D-glycero-beta-D-manno-Heptose 1-phosphate <=> Diphosphate + ADP-D-glycero-beta-D-manno-heptose (R05644, EC 2.7.7.70). Catalysed by D-beta-D-heptose 7-phosphate kinase / D-beta-D-heptose 1-phosphate adenosyltransferase: hldE.
5. ADP-D-glycero-beta-D-manno-heptose <=> ADP-L-glycero-beta-D-manno-heptose. Reaction R05176. No gene is listed for this step.

Purine degradation, xanthine => urea (module M00546, partly present):
1. Xanthine <=> Urate. Reaction R02103 (D0Y50_00950, D0Y50_00955, xdhA, xdhB, D0Y50_00960), as in step 7 of module M00958.
2. Urate <=> 5-Hydroxyisourate. Reaction R02106 or R09514. No gene is listed for this step.
3. 5-Hydroxyisourate <=> 5-Hydroxy-2-oxo-4-ureido-2,5-dihydro-1H-imidazole-5-carboxylate. 5-Hydroxyisourate + H2O <=> 5-Hydroxy-2-oxo-4-ureido-2,5-dihydro-1H-imidazole-5-carboxylate (R06601, EC 3.5.2.17). Catalysed by 5-hydroxyisourate hydrolase: uraH (D0Y50_07185).
4. 5-Hydroxy-2-oxo-4-ureido-2,5-dihydro-1H-imidazole-5-carboxylate <=> (S)-Allantoin. 5-Hydroxy-2-oxo-4-ureido-2,5-dihydro-1H-imidazole-5-carboxylate <=> (S)-Allantoin + CO2 (R06604, EC 4.1.1.97). Catalysed by 2-oxo-4-hydroxy-4-carboxy-5-ureidoimidazoline decarboxylase: uraD (D0Y50_07190).
5. (S)-Allantoin <=> Allantoate. (S)-Allantoin + H2O <=> Allantoate (R02425, EC 3.5.2.5). Catalysed by allantoinase: puuE (D0Y50_07215).
6. Allantoate <=> Urea. Reaction R02422. No gene is listed for this step.

Arginine succinyltransferase pathway, arginine => glutamate (module M00879, partly present):
1. L-Arginine <=> N2-Succinyl-L-arginine. Succinyl-CoA + L-Arginine <=> CoA + N2-Succinyl-L-arginine (R00832, EC 2.3.1.109). Catalysed by arginine N-succinyltransferase: astA (D0Y50_01640).
2. N2-Succinyl-L-arginine <=> N2-Succinyl-L-ornithine. N2-Succinyl-L-arginine + 2 H2O <=> N2-Succinyl-L-ornithine + CO2 + 2 Ammonia (R04189, EC 3.5.3.23). Catalysed by succinylarginine dihydrolase: astB (D0Y50_07845).
3. N2-Succinyl-L-ornithine <=> N-Succinyl-L-glutamate 5-semialdehyde. Reaction R04217. No gene is listed for this step.
4. N-Succinyl-L-glutamate 5-semialdehyde <=> N-Succinyl-L-glutamate. N-Succinyl-L-glutamate 5-semialdehyde + NAD+ + H2O <=> N-Succinyl-L-glutamate + NADH + H+ (R05049, EC 1.2.1.71). Catalysed by succinylglutamic semialdehyde dehydrogenase: astD (D0Y50_01635).
5. N-Succinyl-L-glutamate <=> L-Glutamate. N-Succinyl-L-glutamate + H2O <=> L-Glutamate + Succinate (R00411, EC 3.5.1.96). Catalysed by succinylglutamate desuccinylase: astE (D0Y50_07090).

Ornithine-ammonia cycle (module M00978, partly present):
1. Ammonia <=> L-Glutamine. ATP + L-Glutamate + Ammonia <=> ADP + Orthophosphate + L-Glutamine (R00253, EC 6.3.1.2). Catalysed by glutamine synthetase: D0Y50_15195.
2. L-Glutamine <=> Carbamoyl phosphate. Reaction R00575 (D0Y50_04675, D0Y50_06695, D0Y50_06690), as in step 1 of module M00051.
3. Carbamoyl phosphate <=> L-Citrulline. Carbamoyl phosphate + L-Ornithine <=> Orthophosphate + L-Citrulline (R01398, EC 2.1.3.3). Catalysed by ornithine carbamoyltransferase: D0Y50_01785.
4. L-Citrulline <=> N-(L-Arginino)succinate. ATP + L-Citrulline + L-Aspartate <=> AMP + Diphosphate + N-(L-Arginino)succinate (R01954, EC 6.3.4.5). Catalysed by argininosuccinate synthase: D0Y50_01780.
5. N-(L-Arginino)succinate <=> L-Arginine. Reaction R01086. No gene is listed for this step.
6. L-Arginine <=> CO2 + Ammonia. Reaction R13308. No gene is listed for this step.

GDP-D-Rha4N biosynthesis, Fru-6P => GDP-D-Rha4N (module M01006, partly present):
1. D-Fructose 6-phosphate <=> D-Mannose 6-phosphate. Reaction R00772. No gene is listed for this step.
2. D-Mannose 6-phosphate <=> D-Mannose 1-phosphate (R01818, EC 5.4.2.8). Catalysed by phosphomannomutase: D0Y50_08925.
3. D-Mannose 1-phosphate <=> GDP-mannose. GTP + D-Mannose 1-phosphate <=> Diphosphate + GDP-mannose (R00885, EC 2.7.7.13). Catalysed by mannose-1-phosphate guanylyltransferase: D0Y50_08920.
4. GDP-mannose <=> GDP-4-dehydro-6-deoxy-D-mannose. Reaction R00888 (gmd), as in step 1 of module M01016.
5. GDP-4-dehydro-6-deoxy-D-mannose <=> GDP-4-amino-4,6-dideoxy-alpha-D-mannose. GDP-4-amino-4,6-dideoxy-alpha-D-mannose + 2-Oxoglutarate <=> GDP-4-dehydro-6-deoxy-D-mannose + L-Glutamate (R10460, EC 2.6.1.102). Catalysed by perosamine synthetase: D0Y50_04655.

Phenylalanine biosynthesis, chorismate => phenylpyruvate => phenylalanine (module M00024, partly present):
1. Chorismate <=> Prephenate (R01715, EC 5.4.99.5). Catalysed by chorismate mutase / prephenate dehydratase: D0Y50_05790; chorismate mutase / prephenate dehydrogenase: D0Y50_05785.
2. Prephenate <=> Phenylpyruvate. Prephenate <=> Phenylpyruvate + H2O + CO2 (R01373, EC 4.2.1.51). Catalysed by chorismate mutase / prephenate dehydratase: D0Y50_05790.
3. Phenylpyruvate <=> L-Phenylalanine. L-Phenylalanine + 2-Oxoglutarate <=> Phenylpyruvate + L-Glutamate (R00694, EC 2.6.1.1, 2.6.1.9). Catalysed by aspartate aminotransferase: D0Y50_08435; histidinol-phosphate aminotransferase: D0Y50_12570, D0Y50_15800.

GABA (gamma-Aminobutyrate) shunt (module M00027, partly present):
1. L-Glutamate <=> 4-Aminobutanoate. L-Glutamate <=> 4-Aminobutanoate + CO2 (R00261, EC 4.1.1.15). Catalysed by glutamate decarboxylase: panP.
2. 4-Aminobutanoate <=> Succinate semialdehyde. Reaction R01648 or R10178. No gene is listed for this step.
3. Succinate semialdehyde <=> Succinate. Succinate semialdehyde + NAD+ + H2O <=> Succinate + NADH + H+ (R00713, EC 1.2.1.16). Catalysed by succinate-semialdehyde dehydrogenase / glutarate-semialdehyde dehydrogenase: D0Y50_00665. Alternatively: Succinate semialdehyde + NADP+ + H2O <=> Succinate + NADPH + H+ (R00714, EC 1.2.1.16, 1.2.1.79). Catalysed by succinate-semialdehyde dehydrogenase / glutarate-semialdehyde dehydrogenase: D0Y50_00665.

C1-unit interconversion, prokaryotes (module M00140, partly present):
1. Tetrahydrofolate <=> 5,10-Methylenetetrahydrofolate. Reaction R00945 (D0Y50_13030), as in step 6 of module M00532.
2. 5,10-Methylenetetrahydrofolate <=> 5,10-Methenyltetrahydrofolate. 5,10-Methylenetetrahydrofolate + NADP+ <=> 5,10-Methenyltetrahydrofolate + NADPH (R01220, EC 1.5.1.5). Catalysed by methylenetetrahydrofolate dehydrogenase (NADP+) / methenyltetrahydrofolate cyclohydrolase: folD (D0Y50_13335).
3. 5,10-Methenyltetrahydrofolate <=> 10-Formyltetrahydrofolate. 5,10-Methenyltetrahydrofolate + H2O <=> 10-Formyltetrahydrofolate + H+ (R01655, EC 3.5.4.9). Catalysed by methylenetetrahydrofolate dehydrogenase (NADP+) / methenyltetrahydrofolate cyclohydrolase: folD.
4. 10-Formyltetrahydrofolate <=> Tetrahydrofolate. Reaction R00943. No gene is listed for this step.

Isoleucine biosynthesis, pyruvate => 2-oxobutanoate (module M00535, partly present):
1. Pyruvate <=> (R)-2-Methylmalate. Reaction R07399. No gene is listed for this step.
2. (R)-2-Methylmalate <=> 2-Methylmaleate. (R)-2-Methylmalate <=> 2-Methylmaleate + H2O (R03896, EC 4.2.1.35). Catalysed by 3-isopropylmalate/(R)-2-methylmalate dehydratase large subunit: leuC; 3-isopropylmalate/(R)-2-methylmalate dehydratase small subunit: leuD.
3. 2-Methylmaleate <=> D-erythro-3-Methylmalate. 2-Methylmaleate + H2O <=> D-erythro-3-Methylmalate (R03898, EC 4.2.1.35). Catalysed by 3-isopropylmalate/(R)-2-methylmalate dehydratase large subunit: leuC; 3-isopropylmalate/(R)-2-methylmalate dehydratase small subunit: leuD.
4. D-erythro-3-Methylmalate <=> 2-Oxobutanoate. 2-Oxobutanoate + CO2 + NADH + H+ <=> D-erythro-3-Methylmalate + NAD+ (R00994, EC 1.1.1.85). Catalysed by 3-isopropylmalate dehydrogenase: leuB.

Thiamine salvage pathway, HMP/HET => TMP (module M00899, partly present):
1. 5-(2-Hydroxyethyl)-4-methylthiazole <=> 4-Methyl-5-(2-phosphooxyethyl)thiazole. Reaction R04448. No gene is listed for this step.
2. New starting compound: 4-Amino-5-hydroxymethyl-2-methylpyrimidine <=> 4-Amino-2-methyl-5-(phosphooxymethyl)pyrimidine. ATP + 4-Amino-5-hydroxymethyl-2-methylpyrimidine <=> ADP + 4-Amino-2-methyl-5-(phosphooxymethyl)pyrimidine (R03471, EC 2.7.1.49). Catalysed by hydroxymethylpyrimidine kinase / phosphomethylpyrimidine kinase / thiamine-phosphate diphosphorylase: D0Y50_18690.
3. 4-Amino-2-methyl-5-(phosphooxymethyl)pyrimidine <=> 4-Amino-5-hydroxymethyl-2-methylpyrimidine diphosphate. Reaction R04509 (D0Y50_18690), as in step 7 of module M00127.
4. 4-Amino-5-hydroxymethyl-2-methylpyrimidine diphosphate + 4-Methyl-5-(2-phosphooxyethyl)thiazole <=> Thiamin monophosphate. 4-Amino-5-hydroxymethyl-2-methylpyrimidine diphosphate + 4-Methyl-5-(2-phosphooxyethyl)thiazole <=> Diphosphate + Thiamin monophosphate (R03223, EC 2.5.1.3). Catalysed by hydroxymethylpyrimidine kinase / phosphomethylpyrimidine kinase / thiamine-phosphate diphosphorylase: D0Y50_18690.

C10-C20 isoprenoid biosynthesis, bacteria (module M00364, partly present):
1. Dimethylallyl diphosphate + Isopentenyl diphosphate <=> Geranyl diphosphate. Dimethylallyl diphosphate + Isopentenyl diphosphate <=> Diphosphate + Geranyl diphosphate (R01658, EC 2.5.1.1). Catalysed by farnesyl diphosphate synthase: D0Y50_12980.
2. Geranyl diphosphate + Isopentenyl diphosphate <=> trans,trans-Farnesyl diphosphate. Geranyl diphosphate + Isopentenyl diphosphate <=> Diphosphate + trans,trans-Farnesyl diphosphate (R02003, EC 2.5.1.10). Catalysed by farnesyl diphosphate synthase: D0Y50_12980.
3. trans,trans-Farnesyl diphosphate + Isopentenyl diphosphate <=> Geranylgeranyl diphosphate. Reaction R02061. No gene is listed for this step.

Assimilatory nitrate reduction, nitrate => ammonia (module M00531, partly present):
1. Nitrate <=> Nitrite. Nitrite + Acceptor + H2O <=> Nitrate + Reduced acceptor (R00798, EC 1.7.99.-). Catalysed by assimilatory nitrate reductase catalytic subunit: D0Y50_12045.
2. Nitrite <=> Ammonia. Ammonia + 3 NAD+ + 2 H2O <=> Nitrite + 3 NADH + 3 H+ (R00787, EC 1.7.1.15). Catalysed by nitrite reductase (NADH) large subunit: D0Y50_12055; nitrite reductase (NADH) small subunit: nirD (D0Y50_12050).

GDP-DDmanHep biosynthesis, sedoheptulose-7P => GDP-DDmanHep (module M01028, partly present):
1. Sedoheptulose 7-phosphate <=> D-glycero-alpha-D-manno-Heptose 7-phosphate (R09769, EC 5.3.1.28). Catalysed by D-sedoheptulose 7-phosphate isomerase: D0Y50_15000.
2. D-glycero-alpha-D-manno-Heptose 7-phosphate <=> D-glycero-alpha-D-manno-Heptose 1,7-bisphosphate. Reaction R09770. No gene is listed for this step.
3. D-glycero-alpha-D-manno-Heptose 1,7-bisphosphate <=> D-glycero-alpha-D-manno-Heptose 1-phosphate. D-glycero-alpha-D-manno-Heptose 1,7-bisphosphate + H2O <=> D-glycero-alpha-D-manno-Heptose 1-phosphate + Orthophosphate (R09771, EC 3.1.3.83). Catalysed by D-glycero-D-manno-heptose 1,7-bisphosphate phosphatase: D0Y50_09175.
4. D-glycero-alpha-D-manno-Heptose 1-phosphate <=> GDP-D-glycero-alpha-D-manno-heptose. Reaction R09772. No gene is listed for this step.

UDP-GalNAcA biosynthesis, UDP-GlcNAc => UDP-GalNAcA (module M01036, partly present):
1. UDP-N-acetyl-alpha-D-glucosamine <=> UDP-N-acetyl-2-amino-2-deoxy-D-glucuronate. UDP-N-acetyl-alpha-D-glucosamine + 2 NAD+ + H2O <=> UDP-N-acetyl-2-amino-2-deoxy-D-glucuronate + 2 NADH + 2 H+ (R00421, EC 1.1.1.136). Catalysed by UDP-N-acetyl-D-glucosamine/UDP-N-acetyl-D-galactosamine dehydrogenase: tviB (D0Y50_13770).
2. UDP-N-acetyl-2-amino-2-deoxy-D-glucuronate <=> UDP-N-acetyl-D-galactosaminuronic acid. Reaction R08706. No gene is listed for this step.
3. From the substrate of step 1: UDP-N-acetyl-alpha-D-glucosamine <=> UDP-N-acetyl-D-galactosamine. Reaction R00418. No gene is listed for this step.
4. UDP-N-acetyl-D-galactosamine <=> UDP-N-acetyl-D-galactosaminuronic acid. UDP-N-acetyl-D-galactosamine + 2 NAD+ + H2O <=> UDP-N-acetyl-D-galactosaminuronic acid + 2 NADH + 2 H+ (R06894, EC 1.1.1.-). Catalysed by UDP-N-acetyl-D-glucosamine/UDP-N-acetyl-D-galactosamine dehydrogenase: tviB.

Further reactions:
3-Hydroxypropionyl-CoA <=> Propenoyl-CoA. 3-Hydroxypropionyl-CoA <=> Propenoyl-CoA + H2O (R03045, EC 4.2.1.17). Catalysed by 3-hydroxyacyl-CoA dehydrogenase / enoyl-CoA hydratase / 3-hydroxybutyryl-CoA epimerase: fadJ; 3-hydroxyacyl-CoA dehydrogenase / enoyl-CoA hydratase / 3-hydroxybutyryl-CoA epimerase / enoyl-CoA isomerase: fadB.
7,9,12-Octaketide intermediate 3 <=> Octaketide bicyclic intermediate. 7,9,12-Octaketide intermediate 3 <=> Octaketide bicyclic intermediate + H2O (R09305, EC 4.-.-.-). Catalysed by cyclase: D0Y50_16240.
3-Oxo-OPC8-CoA <=> OPC6-CoA. OPC6-CoA + Acetyl-CoA <=> CoA + 3-Oxo-OPC8-CoA (R07891, EC 2.3.1.16). Catalysed by acetyl-CoA acyltransferase: fadA, fadI.
3-Oxo-OPC6-CoA <=> OPC4-CoA. OPC4-CoA + Acetyl-CoA <=> CoA + 3-Oxo-OPC6-CoA (R07895, EC 2.3.1.16). Catalysed by acetyl-CoA acyltransferase: fadA, fadI.
3-Oxo-OPC4-CoA <=> (+)-7-Isojasmonic acid CoA. (+)-7-Isojasmonic acid CoA + Acetyl-CoA <=> CoA + 3-Oxo-OPC4-CoA (R07899, EC 2.3.1.16). Catalysed by acetyl-CoA acyltransferase: fadA, fadI.
Acetoacetyl-CoA <=> (R)-3-Hydroxybutanoyl-CoA. (R)-3-Hydroxybutanoyl-CoA + NADP+ <=> Acetoacetyl-CoA + NADPH + H+ (R01977, EC 1.1.1.36). Catalysed by acetoacetyl-CoA reductase: phbB (D0Y50_01475).
2-Oxoglutarate <=> L-Glutamate. L-Glutamate + NADP+ + H2O <=> 2-Oxoglutarate + Ammonia + NADPH + H+ (R00248, EC 1.4.1.13, 1.4.1.4). Catalysed by glutamate dehydrogenase (NADP+): D0Y50_04050, D0Y50_08740; glutamate synthase (NADPH) large chain: D0Y50_15055; glutamate synthase (NADPH) small chain: D0Y50_15060.
L-Methionine <=> S-Adenosyl-L-methionine. Orthophosphate + Diphosphate + S-Adenosyl-L-methionine <=> ATP + L-Methionine + H2O (R00177, EC 2.5.1.6). Catalysed by S-adenosylmethionine synthetase: metK (D0Y50_03465).
5'-Methylthioadenosine <=> 5-Methylthio-D-ribose. 5'-Methylthioadenosine + H2O <=> Adenine + 5-Methylthio-D-ribose (R01401, EC 3.2.2.9). Catalysed by adenosylhomocysteine nucleosidase: D0Y50_01160, D0Y50_02680, D0Y50_15075.
5'-Methylthioadenosine <=> S-Methyl-5-thio-D-ribose 1-phosphate. 5'-Methylthioadenosine + Orthophosphate <=> Adenine + S-Methyl-5-thio-D-ribose 1-phosphate (R01402, EC 2.4.2.28). Catalysed by purine-nucleoside/S-methyl-5'-thioadenosine phosphorylase / adenosine deaminase: pgeF.
trans-Anhydromevalonate 5-phosphate <=> Isopentenyl phosphate. trans-Anhydromevalonate 5-phosphate <=> Isopentenyl phosphate + CO2 (R12895, EC 4.1.1.126). Catalysed by flavin prenyltransferase: D0Y50_18375.
5-Oxopentanoate <=> Glutarate. 5-Oxopentanoate + NAD+ + H2O <=> Glutarate + NADH + H+ (R02401, EC 1.2.1.20). Catalysed by succinate-semialdehyde dehydrogenase / glutarate-semialdehyde dehydrogenase: D0Y50_00665.
Glutaryl-CoA <=> Crotonoyl-CoA. Glutaryl-CoA + Electron-transferring flavoprotein <=> Crotonoyl-CoA + Reduced electron-transferring flavoprotein + CO2 (R02488, EC 1.3.8.6). Catalysed by glutaryl-CoA dehydrogenase: D0Y50_16890.
(R)-2-Hydroxyglutarate <=> 2-Oxoglutarate (R13036, EC 1.1.-.-). Catalysed by (R)-2-hydroxyglutarate dehydrogenase: D0Y50_11095.
D-Glycerate <=> 2-Phospho-D-glycerate. D-Glycerate + ATP <=> 2-Phospho-D-glycerate + ADP (R08572, EC 2.7.1.165). Catalysed by glycerate 2-kinase: D0Y50_14370.
Uridine <=> alpha-D-Ribose 1-phosphate. Uridine + Orthophosphate <=> Uracil + alpha-D-Ribose 1-phosphate (R01876, EC 2.4.2.2). Catalysed by purine/pyrimidine-nucleoside phosphorylase: D0Y50_12620.
Demethylmenaquinol <=> Menaquinol. Demethylmenaquinol + S-Adenosyl-L-methionine <=> Menaquinol + S-Adenosyl-L-homocysteine (R09736, EC 2.1.1.163). Catalysed by demethylmenaquinone methyltransferase / 2-methoxy-6-polyprenyl-1,4-benzoquinol methylase: ubiE.
D-Xylulose <=> D-Xylulose 5-phosphate. ATP + D-Xylulose <=> ADP + D-Xylulose 5-phosphate (R01639, EC 2.7.1.17). Catalysed by xylulokinase: xylB (D0Y50_17910).
Cob(II)yrinate a,c diamide <=> Adenosyl cobyrinate a,c diamide. 2 ATP + 2 Cob(II)yrinate a,c diamide + [Reduced NADPH---hemoprotein reductase] <=> 2 Triphosphate + 2 Adenosyl cobyrinate a,c diamide + [Oxidized NADPH---hemoprotein reductase] (R12184, EC 2.5.1.17). Catalysed by cob(I)alamin adenosyltransferase: D0Y50_07470.
Adenosyl cobyrinate hexaamide <=> Adenosyl cobinamide. ATP + Adenosyl cobyrinate hexaamide + (R)-1-Aminopropan-2-ol <=> ADP + Orthophosphate + Adenosyl cobinamide (R07302, EC 6.3.1.10). Catalysed by adenosylcobinamide-phosphate synthase: D0Y50_15080.
Adenosyl cobyrinate hexaamide <=> Adenosyl cobinamide phosphate. Adenosyl cobyrinate hexaamide + D-1-Aminopropan-2-ol O-phosphate + ATP <=> Adenosyl cobinamide phosphate + ADP + Orthophosphate (R06529, EC 6.3.1.10). Catalysed by adenosylcobinamide-phosphate synthase: D0Y50_15080.
5-Carboxy-2-pentenoyl-CoA <=> (3S)-3-Hydroxyadipyl-CoA. 5-Carboxy-2-pentenoyl-CoA + H2O <=> (3S)-3-Hydroxyadipyl-CoA (R06942, EC 4.2.1.17). Catalysed by 3-hydroxyacyl-CoA dehydrogenase / enoyl-CoA hydratase / 3-hydroxybutyryl-CoA epimerase: fadJ; 3-hydroxyacyl-CoA dehydrogenase / enoyl-CoA hydratase / 3-hydroxybutyryl-CoA epimerase / enoyl-CoA isomerase: fadB.
(3S)-3-Hydroxyadipyl-CoA <=> 3-Oxoadipyl-CoA. (3S)-3-Hydroxyadipyl-CoA + NAD+ <=> 3-Oxoadipyl-CoA + NADH + H+ (R06941, EC 1.1.1.35). Catalysed by 3-hydroxyacyl-CoA dehydrogenase / enoyl-CoA hydratase / 3-hydroxybutyryl-CoA epimerase: fadJ; 3-hydroxyacyl-CoA dehydrogenase / enoyl-CoA hydratase / 3-hydroxybutyryl-CoA epimerase / enoyl-CoA isomerase: fadB.
3-Oxoadipyl-CoA <=> Succinyl-CoA. Succinyl-CoA + Acetyl-CoA <=> CoA + 3-Oxoadipyl-CoA (R00829, EC 2.3.1.16). Catalysed by acetyl-CoA acyltransferase: fadA, fadI.
Coproporphyrin III <=> Fe-coproporphyrin III. Fe-coproporphyrin III + 2 H+ <=> Coproporphyrin III + Fe2+ (R11329, EC 4.99.1.9). Catalysed by protoporphyrin/coproporphyrin ferrochelatase: D0Y50_17620.
Oxaloacetate <=> L-Aspartate. L-Aspartate + 2-Oxoglutarate <=> Oxaloacetate + L-Glutamate (R00355, EC 2.6.1.1). Catalysed by aspartate aminotransferase: D0Y50_08435.
Pyruvate <=> L-Alanine. L-Alanine + 2-Oxoglutarate <=> Pyruvate + L-Glutamate (R00258, EC 2.6.1.2). Catalysed by alanine-synthesizing transaminase: D0Y50_08300.
Anthraniloyl-CoA <=> 2-Methylquinolin-4-ol. Anthraniloyl-CoA + 2 Malonyl-CoA <=> 2-Methylquinolin-4-ol + 3 CO2 + 3 CoA (R12049, EC 2.3.1.-). Catalysed by acyl carrier protein: D0Y50_07950, D0Y50_15485.
Indoleglycerol phosphate <=> Indole. Indoleglycerol phosphate <=> Indole + D-Glyceraldehyde 3-phosphate (R02340, EC 4.2.1.20). Catalysed by tryptophan synthase alpha chain: D0Y50_06405; tryptophan synthase beta chain: trpB.
Acetate <=> Acetyl phosphate. ATP + Acetate <=> ADP + Acetyl phosphate (R00315, EC 2.7.2.1). Catalysed by acetate kinase: D0Y50_16055.
Acetate <=> Acetyl-CoA. ATP + Acetate + CoA <=> AMP + Diphosphate + Acetyl-CoA (R00235, EC 6.2.1.1). Catalysed by acetyl-CoA synthetase: acs (D0Y50_16470).
5,10-Methylenetetrahydrofolate <=> 5-Methyltetrahydrofolate. 5-Methyltetrahydrofolate + NAD+ <=> 5,10-Methylenetetrahydrofolate + NADH + H+ (R07168, EC 1.5.1.54). Catalysed by methylenetetrahydrofolate reductase (NADH): D0Y50_17220.
Thiamin monophosphate <=> Thiamine. Thiamin monophosphate + H2O <=> Thiamine + Orthophosphate (R02135, EC 3.1.3.1, 3.1.3.100). Catalysed by alkaline phosphatase: D0Y50_12225, D0Y50_12230, D0Y50_13715; ribosome biogenesis GTPase / thiamine phosphate phosphatase: rsgA (D0Y50_01900).
UDP-N-acetyl-alpha-D-glucosamine <=> UDP-2-acetamido-2,6-dideoxy-beta-L-arabino-hexos-4-ulose. UDP-N-acetyl-alpha-D-glucosamine <=> UDP-2-acetamido-2,6-dideoxy-beta-L-arabino-hexos-4-ulose + H2O (R09697, EC 4.2.1.115). Catalysed by UDP-N-acetylglucosamine 4,6-dehydratase: pseB (D0Y50_04610).
2-trans,6-trans-Farnesal <=> Farnesoic acid. 2-trans,6-trans-Farnesal + NAD+ + H2O <=> Farnesoic acid + NADH + H+ (R08146, EC 1.2.1.3). Catalysed by aldehyde dehydrogenase (NAD+): D0Y50_02095.
Starch <=> Maltodextrin. Starch + n H2O <=> (n+1) Maltodextrin (R11261, EC 3.2.1.68). Catalysed by isoamylase: glgX (D0Y50_10940).
L-Threonine <=> 2-Oxobutanoate. L-Threonine <=> 2-Oxobutanoate + Ammonia (R00996, EC 4.3.1.19). Catalysed by threonine dehydratase: ilvA (D0Y50_00360), D0Y50_16225.
S-Adenosyl-L-homocysteine <=> S-Ribosyl-L-homocysteine. S-Adenosyl-L-homocysteine + H2O <=> S-Ribosyl-L-homocysteine + Adenine (R00194, EC 3.2.2.9). Catalysed by adenosylhomocysteine nucleosidase: D0Y50_01160, D0Y50_02680, D0Y50_15075.
L-Tryptophan <=> 7-Chloro-L-tryptophan. L-Tryptophan + FADH2 + Cl- + Oxygen + H+ <=> 7-Chloro-L-tryptophan + FAD + 2 H2O (R09570, EC 1.14.19.9). Catalysed by tryptophan 7-halogenase: D0Y50_03705, D0Y50_11830, D0Y50_11920, D0Y50_15220, D0Y50_17935, D0Y50_18235, D0Y50_18250.
Pseudaminic acid <=> CMP-pseudaminic acid. Pseudaminic acid + CTP <=> CMP-pseudaminic acid + Diphosphate (R09843, EC 2.7.7.81). Catalysed by pseudaminic acid cytidylyltransferase: pseF (D0Y50_04695).
(2R)-3-Sulfolactate <=> 3-Sulfopyruvate. (2R)-3-Sulfolactate + NAD+ <=> 3-Sulfopyruvate + NADH + H+ (R07136, EC 1.1.1.37). Catalysed by malate dehydrogenase: D0Y50_16330.
3-Oxopropanoate <=> Acetyl-CoA. 3-Oxopropanoate + CoA + NAD+ <=> Acetyl-CoA + CO2 + NADH + H+ (R00705, EC 1.2.1.18, 1.2.1.27). Catalysed by malonate-semialdehyde dehydrogenase (acetylating) / methylmalonate-semialdehyde dehydrogenase: mmsA (D0Y50_09150).
3-Oxopropanoate <=> Acetyl-CoA. 3-Oxopropanoate + CoA + NADP+ <=> Acetyl-CoA + CO2 + NADPH + H+ (R00706, EC 1.2.1.18). Catalysed by malonate-semialdehyde dehydrogenase (acetylating) / methylmalonate-semialdehyde dehydrogenase: mmsA.
Reduced FMN <=> FMN. Reduced FMN + NAD+ <=> FMN + NADH + H+ (R05705, EC 1.5.1.41). Catalysed by NAD(P)H-flavin reductase: D0Y50_16825.
D-Galacturonate <=> D-Tagaturonate (R01983, EC 5.3.1.12). Catalysed by glucuronate isomerase: D0Y50_18035.
Acetoacetate <=> (R)-3-Hydroxybutanoate. (R)-3-Hydroxybutanoate + NAD+ <=> Acetoacetate + NADH + H+ (R01361, EC 1.1.1.30). Catalysed by 3-hydroxybutyrate dehydrogenase: D0Y50_06585.
L-Serine <=> Pyruvate. L-Serine <=> Pyruvate + Ammonia (R00220, EC 4.3.1.17, 4.3.1.19). Catalysed by L-serine dehydratase: D0Y50_09315; threonine dehydratase: ilvA, D0Y50_16225.
3-Aminopropanal <=> beta-Alanine. 3-Aminopropanal + NAD+ + H2O <=> beta-Alanine + NADH + H+ (R00904, EC 1.2.1.3). Catalysed by aldehyde dehydrogenase (NAD+): D0Y50_02095.
8-Amino-7-(carboxyamino)nonanoate <=> Dethiobiotin. 8-Amino-7-(carboxyamino)nonanoate + ATP <=> Dethiobiotin + ADP + Orthophosphate (R12934, EC 6.3.3.3). Catalysed by dethiobiotin synthetase: bioD.
Decaprenol phosphate + UDP-N-acetyl-D-glucosamine <=> GlcNAc-pyrophosphoryldecaprenol. UDP-N-acetyl-D-glucosamine + Decaprenol phosphate <=> UMP + GlcNAc-pyrophosphoryldecaprenol (R12075, EC 2.7.8.35). Catalysed by UDP-GlcNAc:undecaprenyl-phosphate/decaprenyl-phosphate GlcNAc-1-phosphate transferase: wecA (D0Y50_04230).
S,S-Dimethyl-beta-propiothetin <=> Dimethyl sulfide + Acrylic acid (R02574, EC 4.4.1.3). Catalysed by dimethylpropiothetin dethiomethylase: D0Y50_18940.
1D-myo-Inositol 3-phosphate <=> myo-Inositol. 1D-myo-Inositol 3-phosphate + H2O <=> myo-Inositol + Orthophosphate (R01187, EC 3.1.3.25). Catalysed by myo-inositol-1(or 4)-monophosphatase: D0Y50_13635.
L-Arginine <=> Agmatine. L-Arginine <=> Agmatine + CO2 (R00566, EC 4.1.1.19). Catalysed by arginine decarboxylase: D0Y50_00970.
N4-Acetylaminobutanal <=> 4-Acetamidobutanoate. N4-Acetylaminobutanal + NAD+ + H2O <=> 4-Acetamidobutanoate + NADH + H+ (R05050, EC 1.2.1.3). Catalysed by aldehyde dehydrogenase (NAD+): D0Y50_02095.
6-Phospho-D-gluconate <=> 2-Dehydro-3-deoxy-6-phospho-D-gluconate. 6-Phospho-D-gluconate <=> 2-Dehydro-3-deoxy-6-phospho-D-gluconate + H2O (R02036, EC 4.2.1.12). Catalysed by phosphogluconate dehydratase: D0Y50_10975.
(S)-Malate <=> Pyruvate + CO2. (S)-Malate + NADP+ <=> Pyruvate + CO2 + NADPH + H+ (R00216, EC 1.1.1.40). Catalysed by malate dehydrogenase (oxaloacetate-decarboxylating)(NADP+): D0Y50_17210.
sn-Glycerol 3-phosphate <=> 1-Acyl-sn-glycerol 3-phosphate. sn-Glycerol 3-phosphate + Acyl-CoA <=> 1-Acyl-sn-glycerol 3-phosphate + CoA (R00851, EC 2.3.1.15). Catalysed by glycerol-3-phosphate O-acyltransferase: plsB (D0Y50_00370).
1-Acyl-sn-glycerol 3-phosphate <=> Phosphatidate. Phosphatidate + CoA <=> 1-Acyl-sn-glycerol 3-phosphate + Acyl-CoA (R02241, EC 2.3.1.51). Catalysed by 1-acyl-sn-glycerol-3-phosphate acyltransferase: D0Y50_15255.
2,5-Dioxopentanoate <=> 2-Oxoglutarate. 2,5-Dioxopentanoate + NADP+ + H2O <=> 2-Oxoglutarate + NADPH + H+ (R00264, EC 1.2.1.3). Catalysed by aldehyde dehydrogenase (NAD+): D0Y50_02095.
(S)-1-Pyrroline-5-carboxylate <=> L-Proline. L-Proline + NAD+ <=> (S)-1-Pyrroline-5-carboxylate + NADH + H+ (R01248, EC 1.5.1.2). Catalysed by pyrroline-5-carboxylate reductase: D0Y50_14855.
3-(Methylthio)propanoyl-CoA <=> 3-(Methylthio)acryloyl-CoA. 3-(Methylthio)propanoyl-CoA + Acceptor <=> 3-(Methylthio)acryloyl-CoA + Reduced acceptor (R11130, EC 1.3.99.41). Catalysed by 3-(methylsulfanyl)propanoyl-CoA dehydrogenase: D0Y50_02750, D0Y50_11490.
1,6-Anhydro-N-acetyl-beta-muramate <=> N-Acetylmuramic acid 6-phosphate. ATP + 1,6-Anhydro-N-acetyl-beta-muramate + H2O <=> ADP + N-Acetylmuramic acid 6-phosphate (R12755, EC 2.7.1.170). Catalysed by anhydro-N-acetylmuramic acid kinase: D0Y50_15110.
Prephenate <=> 3-(4-Hydroxyphenyl)pyruvate. Prephenate + NAD+ <=> 3-(4-Hydroxyphenyl)pyruvate + CO2 + NADH + H+ (R01728, EC 1.3.1.12). Catalysed by chorismate mutase / prephenate dehydrogenase: D0Y50_05785.
alpha-D-Glucose 6-phosphate <=> D-Glucose 1-phosphate. D-Glucose 1-phosphate <=> alpha-D-Glucose 6-phosphate (R00959, EC 5.4.2.2). Catalysed by phosphoglucomutase: D0Y50_07005.
L-Arogenate <=> L-Phenylalanine. L-Arogenate <=> L-Phenylalanine + H2O + CO2 (R00691, EC 4.2.1.51). Catalysed by chorismate mutase / prephenate dehydratase: D0Y50_05790.
Hexadecanoic acid <=> Palmitoyl-CoA. ATP + Hexadecanoic acid + CoA <=> AMP + Palmitoyl-CoA + Diphosphate (R01280, EC 6.2.1.3). Catalysed by long-chain-fatty-acid---CoA ligase: D0Y50_11610, fadD (D0Y50_12440), D0Y50_18895.
D-Ribose 5-phosphate <=> 5-Phospho-alpha-D-ribose 1-diphosphate. ATP + D-Ribose 5-phosphate <=> AMP + 5-Phospho-alpha-D-ribose 1-diphosphate (R01049, EC 2.7.6.1). Catalysed by ribose-phosphate pyrophosphokinase: D0Y50_06905.
2-Oxoadipate <=> Glutaryl-CoA. 2-Oxoadipate + CoA + NAD+ <=> Glutaryl-CoA + CO2 + NADH + H+ (R01933, EC 1.2.1.-). Catalysed by dihydrolipoyl dehydrogenase: lpdA; 2-oxoglutarate dehydrogenase E2 component (dihydrolipoamide succinyltransferase): D0Y50_08965.
Cadaverine <=> N-Hydroxycadaverine. Cadaverine + FADH2 + Oxygen <=> N-Hydroxycadaverine + FAD + H2O (R13598, EC 1.14.13.-). Catalysed by putrescine/cadaverine/1,3-diaminopropane N-hydroxylase: D0Y50_16865.
Malonyl-[acyl-carrier protein] + Hexadecanoyl-[acp] <=> 3-Oxostearoyl-[acp]. Hexadecanoyl-[acp] + Malonyl-[acyl-carrier protein] <=> 3-Oxostearoyl-[acp] + Acyl-carrier protein + CO2 (R07762, EC 2.3.1.179, 2.3.1.41). Catalysed by 3-oxoacyl-[acyl-carrier-protein] synthase I: D0Y50_12315, D0Y50_15480; 3-oxoacyl-[acyl-carrier-protein] synthase II: fabF.
